il1_transposed_filled_constrained (YahyaFarooqi/AntiGEM): Membrane Lipid Metabolism
Organism: Bacillus subtilis subsp. subtilis str. 168
17 reactions and 10 genes.
The model file names no subsystems; reactions are grouped by the subsystem or pathway that their identifiers have in BiGG, VMH, KEGG or MetaCyc, so a group may be only a fragment of its pathway.

reaction | equation | compartment | EC | gene rule | PMID
ACACT2r: Acetyl-CoA C-acyltransferase (butanoyl-CoA) (r) | Acetyl-CoA + Butanoyl-CoA <-> 3-Oxohexanoyl-CoA + CoA | cytosol | 2.3.1.9, 2.3.1.16 | fadA [BSU32830] | -
HACD2: 3-hydroxyacyl-CoA dehydrogenase (3-oxohexanoyl-CoA) | 3-Oxohexanoyl-CoA + H+ + NADH <-> (S)-3-Hydroxyhexanoyl-CoA + NAD+ | cytosol | 1.1.1.35, 1.1.1.211 | fadN [BSU32840] | -
ECOAH2: 3-hydroxyacyl-CoA dehydratase (3-hydroxyhexanoyl-CoA) | (S)-3-Hydroxyhexanoyl-CoA <-> H2O + Trans-Hex-2-enoyl-CoA | cytosol | 4.2.1.17, 4.2.1.74 | fadB [BSU28540] or ldeF [BSU18220] | -
ACACT3r: Acetyl-CoA C-acyltransferase (hexanoyl-CoA) (r) | Acetyl-CoA + Hexanoyl-CoA (n-C6:0CoA) <-> 3-Oxooctanoyl-CoA + CoA | cytosol | 2.3.1.9 | fadA [BSU32830] | -
HACD3: 3-hydroxyacyl-CoA dehydrogenase (3-oxooctanoyl-CoA) | 3-Oxooctanoyl-CoA + H+ + NADH <-> (S)-3-Hydroxyoctanoyl-CoA + NAD+ | cytosol | 1.1.1.35, 1.1.1.211 | fadN [BSU32840] | -
ECOAH3: 3-hydroxyacyl-CoA dehydratase (3-hydroxyoctanoyl-CoA) | (S)-3-Hydroxyoctanoyl-CoA <-> H2O + Trans-Oct-2-enoyl-CoA | cytosol | 4.2.1.17, 4.2.1.74 | ldeF [BSU18220] or fadB [BSU28540] | -
ACACT4r: Acetyl-CoA C-acyltransferase (octanoyl-CoA) (r) | Acetyl-CoA + Octanoyl-CoA (n-C8:0CoA) <-> 3-Oxodecanoyl-CoA + CoA | cytosol | 2.3.1.9, 2.3.1.16 | fadA [BSU32830] | -
HACD4: 3-hydroxyacyl-CoA dehydrogenase (3-oxodecanoyl-CoA) | 3-Oxodecanoyl-CoA + H+ + NADH <-> (S)-3-Hydroxydecanoyl-CoA + NAD+ | cytosol | 1.1.1.35, 1.1.1.211 | fadN [BSU32840] | -
ECOAH4: 3-hydroxyacyl-CoA dehydratase (3-hydroxydecanoyl-CoA) | (S)-3-Hydroxydecanoyl-CoA <-> Trans-Dec-2-enoyl-CoA + H2O | cytosol | 4.2.1.17, 4.2.1.74 | ldeF [BSU18220] or fadB [BSU28540] | -
ACACT7r: Acetyl-CoA C-acyltransferase (tetradecanoyl-CoA) (r) | Acetyl-CoA + Tetradecanoyl-CoA (n-C14:0CoA) <-> 3-Oxohexadecanoyl-CoA + CoA | cytosol | 2.3.1.9, 2.3.1.16, 2.3.1.155 | fadA [BSU32830] | -
HACD7: 3-hydroxyacyl-CoA dehydrogenase (3-oxohexadecanoyl-CoA) | 3-Oxohexadecanoyl-CoA + H+ + NADH <-> (S)-3-Hydroxyhexadecanoyl-CoA + NAD+ | cytosol | 1.1.1.35, 1.1.1.211 | fadN [BSU32840] | -
ECOAH7: 3-hydroxyacyl-CoA dehydratase (3-hydroxyhexadecanoyl-CoA) | (S)-3-Hydroxyhexadecanoyl-CoA <-> H2O + Trans-Hexadec-2-enoyl-CoA | cytosol | 4.2.1.17, 4.2.1.74 | ldeF [BSU18220] or fadB [BSU28540] | -
ACACT1r: Acetyl-CoA C-acetyltransferase | 2 Acetyl-CoA <-> Acetoacetyl-CoA + CoA | cytosol | 2.3.1.9 | mmgA [BSU24170] | -
ACCOAC: Acetyl-CoA carboxylase | Acetyl-CoA + ATP + Bicarbonate -> ADP + H+ + Malonyl CoA + Phosphate | cytosol | 6.4.1.2 | accA [BSU29200] and accD [BSU29210] and accB [BSU24350] and accC [BSU24340] and birA [BSU22440] | -
HACD5: 3-hydroxyacyl-CoA dehydrogenase (3-oxododecanoyl-CoA) | 3-Oxododecanoyl-CoA + H+ + NADH <-> (S)-3-Hydroxydodecanoyl-CoA + NAD+ | cytosol | 1.1.1.35, 1.1.1.211 | fadN [BSU32840] | -
HACD6: 3-hydroxyacyl-CoA dehydrogenase (3-oxotetradecanoyl-CoA) | 3-Oxotetradecanoyl-CoA + H+ + NADH <-> (S)-3-Hydroxytetradecanoyl-CoA + NAD+ | cytosol | 1.1.1.35, 1.1.1.211 | fadN [BSU32840] | -
ECOAH6: 3-hydroxyacyl-CoA dehydratase (3-hydroxytetradecanoyl-CoA) | (S)-3-Hydroxytetradecanoyl-CoA <-> H2O + Trans-Tetradec-2-enoyl-CoA | cytosol | 4.2.1.17, 4.2.1.74 | ldeF [BSU18220] or fadB [BSU28540] | -

Genes: fadA, mmgA, accA, accD, accB, accC, birA, fadN, fadB, ldeF